Glycolysis / Gluconeogenesis in Escherichia coli (strain K12 / MC4100 / BW2952)
Subsystem of Path2Models BMID000000140983, a genome-scale metabolic model of Escherichia coli (strain K12 / MC4100 / BW2952). It holds 49 reactions and 92 genes.
The model assigns no subsystems; reactions are grouped by the KEGG pathway of their KEGG reaction, so a group may be only a fragment of its pathway. Arrows are two-way because the pipeline did not curate directions.

1. D-fructose-1,6-bisphosphate D-glyceraldehyde-3-phosphate-lyase (glycerone-phosphate-forming) (MNXR2184_i), EC 4.1.2.13
   D-fructofuranose 1,6-bisphosphate(4-) <-> D-glyceraldehyde 3-phosphate + glycerone phosphate  (intracellular)
   Genes: BWG_1883 or BWG_2648 or MetaCyc_GI18_1381_MONOMER or MetaCyc_GI18_1636_MONOMER or MetaCyc_GI18_1950_MONOMER or MetaCyc_GI18_2088_MONOMER or MetaCyc_GI18_2570_MONOMER or MetaCyc_GI18_2755_MONOMER or MetaCyc_GI18_3699_MONOMER

2. D-glyceraldehyde-3-phosphate:NAD+ oxidoreductase (phosphorylating) (MNXR2549_i), EC 1.2.1.12, 1.2.1.13, 1.2.1.59
   H(+) + NADH(2-) + 3-phosphonato-D-glyceroyl phosphate(4-) <-> D-glyceraldehyde 3-phosphate + NAD(+) + phosphate  (intracellular)
   Genes: BWG_1592 or MetaCyc_GI18_1642_MONOMER

3. D-glyceraldehyde-3-phosphate aldose-ketose-isomerase (MNXR5115_i), EC 5.3.1.1
   glycerone phosphate <-> D-glyceraldehyde 3-phosphate  (intracellular)
   Genes: BWG_3588 or MetaCyc_GI18_3736_MONOMER

4. D-glyceraldehyde-3-phosphate:NADP+ oxidoreductase (phosphorylating) (MNXR2550_i), EC 1.2.1.13, 1.2.1.59
   H(+) + 3-phosphonato-D-glyceroyl phosphate(4-) + NADPH <-> NADP(+) + D-glyceraldehyde 3-phosphate + phosphate  (intracellular)
   Genes: BWG_1592 or MetaCyc_GI18_1642_MONOMER

5. D-glyceraldehyde 3-phosphate:NADP+ oxidoreductase (MNXR6972_i), EC 1.2.1.9
   H2O + NADP(+) + D-glyceraldehyde 3-phosphate <-> 2 H(+) + 3-phospho-D-glycerate + NADPH  (intracellular)
   Genes: MetaCyc_GI18_1642_MONOMER

6. 2-Phospho-D-glycerate 2,3-phosphomutase (MNXR4195_i), EC 5.4.2.1, 5.4.2.4
   3-phospho-D-glycerate <-> 2-phospho-D-glycerate  (intracellular)
   Genes: BWG_0607 or BWG_3303 or BWG_4087 or MetaCyc_GI18_638_MONOMER or MetaCyc_GI18_3432_MONOMER or MetaCyc_GI18_4260_MONOMER

7. 2-phospho-D-glycerate hydro-lyase (phosphoenolpyruvate-forming) (MNXR1898_i), EC 4.2.1.11
   H2O + phosphoenolpyruvate <-> 2-phospho-D-glycerate  (intracellular)
   Genes: BWG_2514 or MetaCyc_GI18_2090_MONOMER or MetaCyc_GI18_2610_MONOMER

8. ATP:3-phospho-D-glycerate 1-phosphotransferase (MNXR4189_i), EC 2.7.2.3
   3-phosphonato-D-glyceroyl phosphate(4-) + ADP <-> 3-phospho-D-glycerate + ATP  (intracellular)
   Genes: BWG_2649 or MetaCyc_GI18_2756_MONOMER

9. Ethanol:NADP+ oxidoreductase (MNXR649_i), EC 1.1.1.1, 1.1.1.184, 1.1.1.191, 1.1.1.2, 1.1.1.21, 1.1.1.215, 1.1.1.263, 1.1.1.265, 1.1.1.283, 1.1.1.71, 1.1.1.72, 1.1.1.79, 1.1.1.91
   H(+) + NADPH + acetaldehyde <-> ethanol + NADP(+)  (intracellular)
   Genes: BWG_0245 or BWG_1066 or BWG_1299 or BWG_2215 or BWG_3279

10. ethanol:NAD+ oxidoreductase (MNXR648_i), EC 1.1.1.1, 1.1.1.6, 1.1.1.71, 1.1.1.78
   H(+) + NADH(2-) + acetaldehyde <-> ethanol + NAD(+)  (intracellular)
   Genes: BWG_0245 or BWG_1066 or BWG_1299 or BWG_3279 or BWG_2215

11. ethanol:cytochrome c oxidoreductase (MNXR59803_i), EC 1.1.2.8
   2 H(+) + 2 ferrocytochrome c + acetaldehyde <-> 2 ferricytochrome c + ethanol  (intracellular)
   Genes: BWG_0245 or BWG_1066 or BWG_1299 or BWG_2215 or BWG_3279

12. ethanol:cytochrome c oxidoreductase (MNXR61040_i), EC 1.1.2.7
   2 H(+) + 2 a reduced cytochrome cL + acetaldehyde <-> ethanol + 2 Cytochrome cL  (intracellular)
   Genes: BWG_0245 or BWG_1066 or BWG_1299 or BWG_2215 or BWG_3279

13. enzyme N6-(dihydrolipoyl)lysine:NAD+ oxidoreductase (MNXR60456_i), EC 1.8.1.4
   H(+) + NADH(2-) + Enzyme N6-(lipoyl)lysine <-> dihydrolipoylprotein + NAD(+)  (intracellular)
   Genes: BWG_0109 or BWG_0584 or BWG_0585 or BWG_0107 or BWG_0108

14. acetyl-CoA:enzyme N6-(dihydrolipoyl)lysine S-acetyltransferase (MNXR15075_i), EC 2.3.1.12
   dihydrolipoylprotein + acetyl-CoA(4-) <-> CoA + [Dihydrolipoyllysine-residue acetyltransferase] S-acetyldihydrolipoyllysine  (intracellular)
   Genes: BWG_0108 or BWG_0107 or BWG_0109

15. R03270 (MNXR59470_i), EC 1.2.4.1
   H(+) + [Dihydrolipoyllysine-residue acetyltransferase] S-acetyldihydrolipoyllysine + Thiamine diphosphate <-> 2-Hydroxyethyl-ThPP + Enzyme N6-(lipoyl)lysine  (intracellular)
   Genes: BWG_0107 or BWG_0108 or BWG_0109

16. pyruvate:thiamin diphosphate acetaldehydetransferase (decarboxylating) (MNXR59103_i), EC 1.2.4.1, 2.2.1.6, 4.1.1.1
   H(+) + H(+) + pyruvate + Thiamine diphosphate <-> CO(2) + 2-Hydroxyethyl-ThPP  (intracellular)
   Genes: BWG_0107 or BWG_0073 or BWG_0074 or BWG_3361 or BWG_3362 or BWG_3454 or BWG_0108 or BWG_0109 or MetaCyc_GI18_110_MONOMER or MetaCyc_GI18_757_MONOMER

17. ATP:oxaloacetate carboxy-lyase (transphosphorylating;phosphoenolpyruvate-forming) (MNXR4383_i), EC 4.1.1.49
   CO(2) + ADP + phosphoenolpyruvate <-> ATP + oxaloacetate  (intracellular)
   Genes: BWG_3094 or BWG_3624 or MetaCyc_GI18_3218_MONOMER or MetaCyc_GI18_3772_MONOMER

18. GTP:oxaloacetate carboxy-lyase (adding GTP;phosphoenolpyruvate-forming) (MNXR55831_i), EC 4.1.1.32
   H(+) + oxaloacetate + GTP <-> CO(2) + GDP(2-) + phosphoenolpyruvate  (intracellular)
   Genes: BWG_3094 or BWG_3624 or MetaCyc_GI18_3218_MONOMER or MetaCyc_GI18_3772_MONOMER

19. pyruvate:ferredoxin 2-oxidoreductase (CoA-acetylating) (MNXR56605_i), EC 1.2.7.-, 1.2.7.1
   H(+) + CO(2) + reduced ferredoxin + acetyl-CoA(4-) <-> CoA + oxidized ferredoxin + pyruvate  (intracellular)
   Genes: BWG_0107 or BWG_0108 or BWG_0109 or BWG_0676 or BWG_0755 or BWG_2822 or BWG_3619 or BWG_1206

20. ATP:pyruvate 2-O-phosphotransferase (MNXR4545_i), EC 2.7.1.40
   pyruvate + ATP <-> H(+) + ADP + phosphoenolpyruvate  (intracellular)
   Genes: BWG_1490 or BWG_1668 or BWG_2282 or BWG_1516 or MetaCyc_GI18_1538_MONOMER or MetaCyc_GI18_1720_MONOMER

21. ITP:oxaloacetate carboxy-lyase (adding ITP; phosphoenolpyruvate-forming) (MNXR57656_i), EC 4.1.1.32, 4.1.1.49
   H(+) + CO(2) + phosphoenolpyruvate + IDP <-> ITP(3-) + oxaloacetate  (intracellular)
   Genes: BWG_3094 or BWG_3624

22. (S)-Lactate:NAD+ oxidoreductase (MNXR3215_i), EC 1.1.1.27
   H(+) + NADH(2-) + pyruvate <-> (S)-lactate + NAD(+)  (intracellular)
   Genes: BWG_3296 or MetaCyc_GI18_3425_MONOMER

23. Acetaldehyde:NAD+ oxidoreductase (MNXR657_i), EC 1.17.1.4, 1.2.1.18, 1.2.1.19, 1.2.1.21, 1.2.1.22, 1.2.1.24, 1.2.1.28, 1.2.1.3, 1.2.1.31, 1.2.1.32, 1.2.1.36, 1.2.1.39, 1.2.1.41, 1.2.1.46, 1.2.1.47, 1.2.1.48, 1.2.1.5, 1.2.1.69, 1.2.1.8, 1.5.1.12
   H2O + acetaldehyde + NAD(+) <-> 2 H(+) + NADH(2-) + acetate  (intracellular)
   Genes: MetaCyc_GI18_252_MONOMER or MetaCyc_GI18_1259_MONOMER or MetaCyc_GI18_1285_MONOMER or MetaCyc_GI18_3407_MONOMER

24. Acetate:CoA ligase (AMP-forming) (MNXR453_i), EC 6.2.1.1
   diphosphate(3-) + AMP + acetyl-CoA(4-) <-> CoA + acetate + ATP  (intracellular)
   Genes: BWG_3783 or MetaCyc_GI18_3946_MONOMER

25. Acetate:CoA ligase (ADP-forming) (MNXR9724_i), EC 6.2.1.13
   CoA + acetate + ATP <-> acetyl-CoA(4-) + ADP + phosphate  (intracellular)
   Genes: BWG_3783 or MetaCyc_GI18_3946_MONOMER

26. Acetaldehyde:NADP+ oxidoreductase (MNXR658_i), EC 1.2.1.3, 1.2.1.4, 1.2.1.5
   H2O + NADP(+) + acetaldehyde <-> 2 H(+) + acetate + NADPH  (intracellular)
   Genes: MetaCyc_GI18_252_MONOMER

27. ATP:D-fructose-6-phosphate 1-phosphotransferase (MNXR39694_i), EC 2.7.1.11
   H(+) + D-fructofuranose 1,6-bisphosphate(4-) + ADP <-> ATP + beta-D-fructofuranose 6-phosphate(2-)  (intracellular)
   Genes: BWG_1536 or BWG_3585 or BWG_3594 or BWG_3941 or MetaCyc_GI18_1586_MONOMER or MetaCyc_GI18_3733_MONOMER

28. D-Fructose-1,6-bisphosphate 1-phosphohydrolase (MNXR39683_i), EC 3.1.3.11
   H2O + D-fructofuranose 1,6-bisphosphate(4-) <-> beta-D-fructofuranose 6-phosphate(2-) + phosphate  (intracellular)
   Genes: BWG_3594 or BWG_3941 or BWG_1536 or BWG_3585 or MetaCyc_GI18_3742_MONOMER or MetaCyc_GI18_4108_MONOMER

29. alpha-D-Glucose 6-phosphate ketol-isomerase (MNXR35757_i), EC 5.3.1.9
   beta-D-fructofuranose 6-phosphate(2-) <-> alpha-D-glucose 6-phosphate(2-)  (intracellular)
   Genes: BWG_3681 or MetaCyc_GI18_3842_MONOMER

30. Protein-N(pai)-phosphohistidine:sugar N(pai)-phosphotransferase (MNXR15133_i), EC 2.7.1.69
   2 H(+) + alpha-D-glucose 6-phosphate(2-) + Protein histidine <-> D-glucopyranose + Protein N(pi)-phospho-L-histidine  (intracellular)
   Genes: BWG_0949 or BWG_1435 or BWG_2179

31. Protein-N(pai)-phosphohistidine:sugar N(pai)-phosphotransferase (MNXR15929_i), EC 2.7.1.69
   2 H(+) + arbutin 6-phosphate + Protein histidine <-> hydroquinone O-beta-D-glucopyranoside + Protein N(pi)-phospho-L-histidine  (intracellular)
   Genes: BWG_2179 or BWG_2451

32. Protein-N(pai)-phosphohistidine:sugar N(pai)-phosphotransferase (MNXR59641_i), EC 2.7.1.69
   2 H(+) + salicin-6-phosphate + Protein histidine <-> salicin + Protein N(pi)-phospho-L-histidine  (intracellular)
   Genes: BWG_2179 or BWG_2451

33. alpha-D-Glucose 1-phosphate 1,6-phosphomutase (MNXR34277_i), EC 5.4.2.10, 5.4.2.2, 5.4.2.5, 5.4.2.6, 5.4.2.8
   alpha-D-glucose 6-phosphate(2-) <-> alpha-D-glucose 1-phosphate(2-)  (intracellular)
   Genes: BWG_0549 or MetaCyc_GI18_572_MONOMER

34. alpha-D-glucose-1-phosphate phosphohydrolase (MNXR35543_i), EC 3.1.3.10
   H2O + alpha-D-glucose 1-phosphate(2-) <-> phosphate + alpha-D-glucose  (intracellular)
   Genes: BWG_0856

35. D-glucose 1-epimerase (MNXR6549_i), EC 5.1.3.3
   beta-D-glucose <-> alpha-D-glucose  (intracellular)
   Genes: BWG_0608 or MetaCyc_GI18_639_MONOMER or MetaCyc_GI18_3697_MONOMER

36. ATP:alpha-D-glucose 6-phosphotransferase (MNXR14890_i), EC 2.7.1.1, 2.7.1.2
   H(+) + alpha-D-glucose 6-phosphate(2-) + ADP <-> ATP + alpha-D-glucose  (intracellular)
   Genes: BWG_2156

37. alpha-D-Glucose 6-phosphate phosphohydrolase (MNXR14892_i), EC 3.1.3.9
   H2O + alpha-D-glucose 6-phosphate(2-) <-> phosphate + alpha-D-glucose  (intracellular)
   Genes: BWG_2156

38. Polyphosphate:D-glucose 6-phosphotransferase (MNXR14977_i), EC 2.7.1.63
   an oligophosphate + alpha-D-glucose <-> an oligophosphate + alpha-D-glucose 6-phosphate(2-)  (intracellular)
   Genes: BWG_2156

39. Polyphosphate:D-glucose 6-phosphotransferase (MNXR14975_i), EC 2.7.1.63
   beta-D-glucose + an oligophosphate <-> an oligophosphate + beta-D-glucose 6-phosphate(2-)  (intracellular)
   Genes: BWG_2156

40. D-glucose-6-phosphate aldose-ketose-isomerase (MNXR31472_i), EC 5.3.1.9
   beta-D-fructofuranose 6-phosphate(2-) <-> beta-D-glucose 6-phosphate(2-)  (intracellular)
   Genes: BWG_3681 or MetaCyc_GI18_3842_MONOMER

41. ATP:beta-D-glucose 6-phosphotransferase (MNXR5673_i), EC 2.7.1.1, 2.7.1.2
   H(+) + beta-D-glucose 6-phosphate(2-) + ADP <-> beta-D-glucose + ATP  (intracellular)
   Genes: BWG_2156 or MetaCyc_GI18_2228_MONOMER

42. ADP:D-glucose 6-phosphotransferase (MNXR18585_i), EC 2.7.1.147
   H(+) + AMP + beta-D-glucose 6-phosphate(2-) <-> beta-D-glucose + ADP  (intracellular)
   Genes: BWG_2156

43. alpha-D-Glucose 6-phosphate ketol-isomerase (MNXR6501_i), EC 5.1.3.15, 5.3.1.9
   alpha-D-glucose 6-phosphate(2-) <-> beta-D-glucose 6-phosphate(2-)  (intracellular)
   Genes: BWG_3681 or BWG_1593

44. Arbutin 6-phosphate glucohydrolase (MNXR15930_i), EC 3.2.1.86
   H2O + arbutin 6-phosphate <-> hydroquinone + beta-D-glucose 6-phosphate(2-)  (intracellular)
   Genes: BWG_1547 or BWG_2452 or BWG_2626 or BWG_3412 or MetaCyc_GI18_2731_MONOMER

45. Salicin 6-phosphate glucohydrolase (MNXR54928_i), EC 3.2.1.86
   H2O + salicin-6-phosphate <-> salicyl alcohol + beta-D-glucose 6-phosphate(2-)  (intracellular)
   Genes: BWG_1547 or BWG_2452 or BWG_2626 or BWG_3412 or MetaCyc_GI18_2731_MONOMER

46. ADP:D-glucose 6-phosphotransferase (MNXR18584_i), EC 2.7.1.147
   H(+) + AMP + alpha-D-glucose 6-phosphate(2-) <-> ADP + alpha-D-glucose  (intracellular)
   Genes: BWG_2156

47. D-Glucose-1-phosphate:D-glucose-1-phosphate 6-phosphotransferase (MNXR35545_i), EC 2.7.1.41
   alpha-D-glucose 1,6-bisphosphate(4-) + alpha-D-glucose <-> 2 alpha-D-glucose 1-phosphate(2-)  (intracellular)
   Genes: BWG_0856

48. ADP:D-fructose-6-phosphate 1-phosphotransferase (MNXR39702_i), EC 2.7.1.146
   H(+) + AMP + D-fructofuranose 1,6-bisphosphate(4-) <-> ADP + beta-D-fructofuranose 6-phosphate(2-)  (intracellular)
   Genes: BWG_1536 or BWG_3585 or BWG_3594 or BWG_3941

49. 3-phospho-D-glycerate 1,2-phosphomutase (MNXR1775_i), EC 5.4.2.1, 5.4.2.4
   H(+) + 2,3-bisphosphonato-D-glycerate(5-) <-> 3-phosphonato-D-glyceroyl phosphate(4-)  (intracellular)
   Genes: MetaCyc_GI18_638_MONOMER or MetaCyc_GI18_3432_MONOMER

Genes: BWG_1883, BWG_2648, MetaCyc_GI18_1381_MONOMER, MetaCyc_GI18_1636_MONOMER, MetaCyc_GI18_1950_MONOMER, MetaCyc_GI18_2088_MONOMER, MetaCyc_GI18_2570_MONOMER, MetaCyc_GI18_2755_MONOMER, MetaCyc_GI18_3699_MONOMER, BWG_0245, BWG_1066, BWG_1299, BWG_3279, BWG_2215, BWG_0107, BWG_0073, BWG_0074, BWG_3361, BWG_3362, BWG_3454, BWG_0108, BWG_0109, MetaCyc_GI18_110_MONOMER, MetaCyc_GI18_757_MONOMER, BWG_1490, BWG_1668, BWG_2282, BWG_1516, MetaCyc_GI18_1538_MONOMER, MetaCyc_GI18_1720_MONOMER, BWG_2514, MetaCyc_GI18_2090_MONOMER, MetaCyc_GI18_2610_MONOMER, BWG_0607, BWG_3303, BWG_4087, MetaCyc_GI18_638_MONOMER, MetaCyc_GI18_3432_MONOMER, MetaCyc_GI18_4260_MONOMER, BWG_1592, MetaCyc_GI18_1642_MONOMER, BWG_3588, MetaCyc_GI18_3736_MONOMER, BWG_1536, BWG_3585, BWG_3594, BWG_3941, MetaCyc_GI18_1586_MONOMER, MetaCyc_GI18_3733_MONOMER, MetaCyc_GI18_3742_MONOMER, MetaCyc_GI18_4108_MONOMER, BWG_0949, BWG_1435, BWG_2179, BWG_3681, MetaCyc_GI18_3842_MONOMER, BWG_0549, MetaCyc_GI18_572_MONOMER, BWG_2156, MetaCyc_GI18_2228_MONOMER, BWG_1593, BWG_0608, MetaCyc_GI18_639_MONOMER, MetaCyc_GI18_3697_MONOMER, BWG_0856, BWG_0584, BWG_0585, BWG_2649, MetaCyc_GI18_2756_MONOMER, BWG_2451, BWG_1547, BWG_2452, BWG_2626, BWG_3412, MetaCyc_GI18_2731_MONOMER, BWG_3094, BWG_3624, MetaCyc_GI18_3218_MONOMER, MetaCyc_GI18_3772_MONOMER, BWG_3783, MetaCyc_GI18_3946_MONOMER, BWG_3296, MetaCyc_GI18_3425_MONOMER, BWG_0676, BWG_0755, BWG_2822, BWG_3619, BWG_1206, MetaCyc_GI18_252_MONOMER, MetaCyc_GI18_1259_MONOMER, MetaCyc_GI18_1285_MONOMER, MetaCyc_GI18_3407_MONOMER